# Carbon fixation pathways in prokaryotes - Elizabethkingia anophelis JM-87
KEGG pathway een00720
Organism: Elizabethkingia anophelis JM-87 (Prokaryotes > Bacteria > Bacteroidota > Elizabethkingia)
Derived from the reference map by orthology, which does not show that the pathway is active here.
Class: Metabolism > Energy metabolism

Reductive citrate cycle (Arnon-Buchanan cycle) (module M00173, partly present)
1. Acetyl-CoA => Pyruvate. Reaction R01196 or R10866. No gene is listed for this step.
2. Pyruvate => Phosphoenolpyruvate. Reaction R00199 or R00206. No gene is listed for this step.
3. Phosphoenolpyruvate => Oxaloacetate. Orthophosphate + Oxaloacetate <=> H2O + Phosphoenolpyruvate + CO2 (R00345, EC 4.1.1.31). Catalysed by phosphoenolpyruvate carboxylase: BBD30_16880.
4. Oxaloacetate => (S)-Malate. (S)-Malate + NAD+ <=> Oxaloacetate + NADH + H+ (R00342, EC 1.1.1.37). Catalysed by malate dehydrogenase: BBD30_03425.
5. (S)-Malate <=> Fumarate. (S)-Malate <=> Fumarate + H2O (R01082, EC 4.2.1.2). Catalysed by fumarate hydratase, class I: BBD30_07425; fumarate hydratase, class II: BBD30_07420.
6. Fumarate <=> Succinate. Quinone + Succinate <=> Hydroquinone + Fumarate (R02164, EC 1.3.5.1). Catalysed by succinate dehydrogenase flavoprotein subunit: sdhA (BBD30_02895), sdhA (BBD30_05075); succinate dehydrogenase iron-sulfur subunit: BBD30_02890, BBD30_05070; succinate dehydrogenase cytochrome b subunit: BBD30_02900, BBD30_05080.
7. Succinate => Succinyl-CoA. ATP + Succinate + CoA <=> ADP + Orthophosphate + Succinyl-CoA (R00405, EC 6.2.1.5). Catalysed by succinyl-CoA synthetase alpha subunit: BBD30_12610; succinyl-CoA synthetase beta subunit: BBD30_03885.
8. Succinyl-CoA => 2-Oxoglutarate. Reaction R01197. No gene is listed for this step.
9. 2-Oxoglutarate => Isocitrate. Isocitrate + NADP+ <=> 2-Oxoglutarate + CO2 + NADPH + H+ (R00267, EC 1.1.1.42). Catalysed by isocitrate dehydrogenase: BBD30_13510.
10. Isocitrate => cis-Aconitate. Isocitrate <=> cis-Aconitate + H2O (R01900, EC 4.2.1.3). Catalysed by aconitate hydratase A / 2-methylisocitrate dehydratase: BBD30_07715, BBD30_17635.
11. cis-Aconitate => Citrate. Citrate <=> cis-Aconitate + H2O (R01325, EC 4.2.1.3). Catalysed by aconitate hydratase A / 2-methylisocitrate dehydratase: BBD30_07715, BBD30_17635.
12. Citrate => (3S)-Citryl-CoA. Reaction R01322. No gene is listed for this step.
13. (3S)-Citryl-CoA => Oxaloacetate + Acetyl-CoA. Reaction R00354. No gene is listed for this step.

Further reactions
Acetyl-CoA => Malonyl-CoA. ATP + Acetyl-CoA + HCO3- <=> ADP + Orthophosphate + Malonyl-CoA (R00742, EC 6.4.1.2). Catalysed by acetyl-CoA carboxylase, biotin carboxylase subunit: BBD30_05340; acetyl-CoA carboxylase carboxyl transferase subunit alpha: BBD30_05390; acetyl-CoA carboxylase carboxyl transferase subunit beta: BBD30_07175; acetyl-CoA carboxylase biotin carboxyl carrier protein: BBD30_05335.
(S)-Methylmalonyl-CoA => (R)-Methylmalonyl-CoA. (R)-Methylmalonyl-CoA <=> (S)-Methylmalonyl-CoA (R02765, EC 5.1.99.1). Catalysed by methylmalonyl-CoA/ethylmalonyl-CoA epimerase: BBD30_11505.
(R)-Methylmalonyl-CoA <=> Succinyl-CoA (R00833, EC 5.4.99.2). Catalysed by methylmalonyl-CoA mutase: BBD30_07440, BBD30_15635.
Acetoacetyl-CoA => Acetyl-CoA. 2 Acetyl-CoA <=> CoA + Acetoacetyl-CoA (R00238, EC 2.3.1.9). Catalysed by acetyl-CoA C-acetyltransferase: BBD30_02780, BBD30_02790, BBD30_15535.
10-Formyltetrahydrofolate => 5,10-Methenyltetrahydrofolate. 5,10-Methenyltetrahydrofolate + H2O <=> 10-Formyltetrahydrofolate + H+ (R01655, EC 3.5.4.9). Catalysed by methylenetetrahydrofolate dehydrogenase (NADP+) / methenyltetrahydrofolate cyclohydrolase: BBD30_07510.
5,10-Methenyltetrahydrofolate => 5,10-Methylenetetrahydrofolate. 5,10-Methylenetetrahydrofolate + NADP+ <=> 5,10-Methenyltetrahydrofolate + NADPH (R01220, EC 1.5.1.5). Catalysed by methylenetetrahydrofolate dehydrogenase (NADP+) / methenyltetrahydrofolate cyclohydrolase: BBD30_07510.
5,10-Methylenetetrahydrofolate => 5-Methyltetrahydrofolate. 5-Methyltetrahydrofolate + NAD+ <=> 5,10-Methylenetetrahydrofolate + NADH + H+ (R07168, EC 1.5.1.54). Catalysed by methylenetetrahydrofolate reductase (NADH): BBD30_08690.
Acetate => Acetyl-CoA. ATP + Acetate + CoA <=> AMP + Diphosphate + Acetyl-CoA (R00235, EC 6.2.1.1). Catalysed by acetyl-CoA synthetase: BBD30_16550.
